One subsystem of FastCoreTest (opencobra/cobratoolbox), a genome-scale metabolic model of Homo sapiens: 27 reactions and 6 genes.

1. heparan sulfate proteoglycan protease, lysosome (endosome)
   H2O + heparan sulfate proteoglycan → protein-linked serine residue (glycosaminoglycan attachment site) + heparan sulfate, free chain  (lysosome)
   Evidence: PMID 12782143, 8993162
   Note: Note that this reaction occurs in the endosome during endocytosis, but has been compartmentalized as lysosomal. NCD

2. N-acetylglucosamine-6-sulfatase, lysosomal, EC 3.1.6.14
   H2O + heparan sulfate, free chain ⇌ H+ + sulfate + heparan sulfate, degradation product 1  (lysosome)
   Genes: GNS
   Evidence: PMID 3196333, 3689314, 3689315

3. heparan-N-sulfatase, lysosomal, EC 3.10.1.1
   H2O + heparan sulfate, degradation product 1 → H+ + sulfate + heparan sulfate, degradation product 2  (lysosome)
   Genes: SGSH
   Evidence: PMID 7493035, 8993162, 9405287

4. heparan-glucosaminide N-acetyltransferase, lysosomal, EC 2.3.1.78
   Acetyl-CoA [cytosol] + heparan sulfate, degradation product 2 [lysosome] → CoA [cytosol] + H+ [lysosome] + heparan sulfate, degradation product 3 [lysosome]
   Evidence: PMID 15591281, 8993162
   Note: The proton is located in the lysosome since it comes from oxidation of the NH3+ group in glucosamine. This reaction assumes that the other proton liberated from glucosamine reduces coa in the cytosol. NCD

5. alpha-N-acetylglucosaminidase, lysosomal, EC 3.2.1.50
   H2O + heparan sulfate, degradation product 3 → N-acetyl-D-glucosamine + heparan sulfate, degradation product 4  (lysosome)
   Genes: NAGLU
   Evidence: PMID 1783617, 8776591, 8993162

6. alpha-L-iduronidase, lysosomal, EC 3.2.1.76
   H2O + heparan sulfate, degradation product 4 → heparan sulfate, degradation product 5 + L-iduronate  (lysosome)
   Genes: IDUA
   Evidence: PMID 1946389, 2470345

7. N-acetylglucosamine-6-sulfatase, lysosomal, EC 3.1.6.14
   H2O + heparan sulfate, degradation product 5 ⇌ H+ + sulfate + heparan sulfate, degradation product 6  (lysosome)
   Genes: GNS
   Evidence: PMID 3196333, 3689314, 3689315

8. heparan-N-sulfatase, lysosomal, EC 3.10.1.1
   H2O + heparan sulfate, degradation product 6 → H+ + sulfate + heparan sulfate, degradation product 7  (lysosome)
   Genes: SGSH
   Evidence: PMID 7493035, 8993162, 9405287

9. heparan-glucosaminide N-acetyltransferase, lysosomal, EC 2.3.1.78
   Acetyl-CoA [cytosol] + heparan sulfate, degradation product 7 [lysosome] → CoA [cytosol] + H+ [lysosome] + heparan sulfate, degradation product 8 [lysosome]
   Evidence: PMID 15591281, 8993162
   Note: The proton is located in the lysosome since it comes from oxidation of the NH3+ group in glucosamine. This reaction assumes that the other proton liberated from glucosamine reduces coa in the cytosol. NCD

10. alpha-N-acetylglucosaminidase, lysosomal, EC 3.2.1.50
   H2O + heparan sulfate, degradation product 8 → N-acetyl-D-glucosamine + heparan sulfate, degradation product 9  (lysosome)
   Genes: NAGLU
   Evidence: PMID 1783617, 8776591, 8993162

11. beta-glucuronidase, lysosomal, EC 3.2.1.31
   H2O + heparan sulfate, degradation product 9 → D-glucuronate + heparan sulfate, degradation product 10  (lysosome)
   Genes: GUSB
   Evidence: PMID 3468507, 3924735, 3987656

12. N-acetylglucosamine-3-sulfatase, lysosomal, EC 3.1.6.15
   H2O + heparan sulfate, degradation product 10 ⇌ H+ + sulfate + heparan sulfate, degradation product 11  (lysosome)
   Evidence: PMID 7396957, 8993162

13. N-acetylglucosamine-6-sulfatase, lysosomal, EC 3.1.6.14
   H2O + heparan sulfate, degradation product 11 ⇌ H+ + sulfate + heparan sulfate, degradation product 12  (lysosome)
   Genes: GNS
   Evidence: PMID 3196333, 3689314, 3689315

14. heparan-N-sulfatase, lysosomal, EC 3.10.1.1
   H2O + heparan sulfate, degradation product 12 → H+ + sulfate + heparan sulfate, degradation product 13  (lysosome)
   Genes: SGSH
   Evidence: PMID 7493035, 8993162, 9405287

15. heparan-glucosaminide N-acetyltransferase, lysosomal, EC 2.3.1.78
   Acetyl-CoA [cytosol] + heparan sulfate, degradation product 13 [lysosome] → CoA [cytosol] + H+ [lysosome] + heparan sulfate, degradation product 14 [lysosome]
   Evidence: PMID 15591281, 8993162
   Note: The proton is located in the lysosome since it comes from oxidation of the NH3+ group in glucosamine. This reaction assumes that the other proton liberated from glucosamine reduces coa in the cytosol. NCD

16. alpha-N-acetylglucosaminidase, lysosomal, EC 3.2.1.50
   H2O + heparan sulfate, degradation product 14 → N-acetyl-D-glucosamine + heparan sulfate, degradation product 15  (lysosome)
   Genes: NAGLU
   Evidence: PMID 1783617, 8776591, 8993162

17. iduronate-2-sulfatase, lysosomal, EC 3.1.6.13
   H2O + heparan sulfate, degradation product 15 → H+ + sulfate + heparan sulfate, degradation product 16  (lysosome)
   Genes: (IDS) or (IDS)
   Evidence: PMID 2122463, 8244397, 8530090, 8993162

18. alpha-L-iduronidase, lysosomal, EC 3.2.1.76
   H2O + heparan sulfate, degradation product 16 → L-iduronate + heparan sulfate, degradation product 17  (lysosome)
   Genes: IDUA
   Evidence: PMID 1946389, 2470345

19. N-acetylglucosamine-3-sulfatase, lysosomal, EC 3.1.6.15
   H2O + heparan sulfate, degradation product 17 ⇌ H+ + sulfate + heparan sulfate, degradation product 18  (lysosome)
   Evidence: PMID 7396957, 8993162

20. heparan-N-sulfatase, lysosomal, EC 3.10.1.1
   H2O + heparan sulfate, degradation product 18 → H+ + sulfate + heparan sulfate, degradation product 19  (lysosome)
   Genes: SGSH
   Evidence: PMID 7493035, 8993162, 9405287

21. heparan-glucosaminide N-acetyltransferase, lysosomal, EC 2.3.1.78
   Acetyl-CoA [cytosol] + heparan sulfate, degradation product 19 [lysosome] → CoA [cytosol] + H+ [lysosome] + heparan sulfate, degradation product 20 [lysosome]
   Evidence: PMID 15591281, 8993162
   Note: The proton is located in the lysosome since it comes from oxidation of the NH3+ group in glucosamine. This reaction assumes that the other proton liberated from glucosamine reduces coa in the cytosol. NCD

22. alpha-N-acetylglucosaminidase, lysosomal, EC 3.2.1.50
   H2O + heparan sulfate, degradation product 20 → N-acetyl-D-glucosamine + IdoA2S-beta-1,4-GlcNAc(3S)-alpha-1,4-GlcA-beta-1,3-Gal-beta-1,3-Gal-beta-1,4-Xylose  (lysosome)
   Genes: NAGLU
   Evidence: PMID 1783617, 8776591, 8993162

23. iduronate-2-sulfatase, lysosomal, EC 3.1.6.13
   H2O + IdoA2S-beta-1,4-GlcNAc(3S)-alpha-1,4-GlcA-beta-1,3-Gal-beta-1,3-Gal-beta-1,4-Xylose → H+ + sulfate + IdoA-beta-1,4-GlcNAc(3S)-alpha-1,4-GlcA-beta-1,3-Gal-beta-1,3-Gal-beta-1,4-Xylose  (lysosome)
   Genes: (IDS) or (IDS)
   Evidence: PMID 2122463, 8244397, 8530090, 8993162

24. alpha-L-iduronidase, lysosomal, EC 3.2.1.76
   H2O + IdoA-beta-1,4-GlcNAc(3S)-alpha-1,4-GlcA-beta-1,3-Gal-beta-1,3-Gal-beta-1,4-Xylose → L-iduronate + GlcNAc(3S)-alpha-1,4-GlcA-beta-1,3-Gal-beta-1,3-Gal-beta-1,4-Xylose  (lysosome)
   Genes: IDUA
   Evidence: PMID 1946389, 2470345

25. N-acetylglucosamine-3-sulfatase, lysosomal, EC 3.1.6.15
   H2O + GlcNAc(3S)-alpha-1,4-GlcA-beta-1,3-Gal-beta-1,3-Gal-beta-1,4-Xylose ⇌ H+ + sulfate + GlcNAc-GlcA-(Gal)2-Xyl  (lysosome)
   Evidence: PMID 7396957, 8993162

26. alpha-N-acetylglucosaminidase, lysosomal, EC 3.2.1.50
   H2O + GlcNAc-GlcA-(Gal)2-Xyl → N-acetyl-D-glucosamine + GlcA-beta-1,3-Gal-beta-1,3-Gal-beta-1,4-Xylose  (lysosome)
   Genes: NAGLU
   Evidence: PMID 1783617, 8776591, 8993162

27. degradation of proteoglycan linkage region, lysosomal
   3 H2O + GlcA-beta-1,3-Gal-beta-1,3-Gal-beta-1,4-Xylose → 2 D-Galactose + D-glucuronate + aldehydo-D-xylose  (lysosome)
   Evidence: PMID 8993162

Genes: GUSB, NAGLU, SGSH, IDUA, IDS, GNS

Subsystem: Heparan sulfate degradation